Pathway: Fatty acid metabolism - Lacticaseibacillus paracasei W56
KEGG pathway lcw01212
Organism: Lacticaseibacillus paracasei W56 (Prokaryotes > Bacteria > Bacilli > Lacticaseibacillus)
Genes are placed on KEGG's reference pathway by orthology. The organism may not use every step.
Class: Pathway map

[Fatty acid biosynthesis, elongation (module M00083, complete in this genome)]
Step 1: Acetyl-[acyl-carrier protein] + Malonyl-[acyl-carrier protein] => Acetoacetyl-[acp]. Acetyl-[acyl-carrier protein] + Malonyl-[acyl-carrier protein] <=> Acetoacetyl-[acp] + CO2 + Acyl-carrier protein (R04355, EC 2.3.1.179). Catalysed by 3-oxoacyl-[acyl-carrier-protein] synthase II: fabF (BN194_22540).
Step 2: Acetoacetyl-[acp] => (3R)-3-Hydroxybutanoyl-[acyl-carrier protein]. (3R)-3-Hydroxybutanoyl-[acyl-carrier protein] + NADP+ <=> Acetoacetyl-[acp] + NADPH + H+ (R04533, EC 1.1.1.100). Catalysed by 3-oxoacyl-[acyl-carrier protein] reductase: ymfI (BN194_10040), kduD (BN194_21940), fabG (BN194_22560).
Step 3: (3R)-3-Hydroxybutanoyl-[acyl-carrier protein] => But-2-enoyl-[acyl-carrier protein]. (3R)-3-Hydroxybutanoyl-[acyl-carrier protein] <=> But-2-enoyl-[acyl-carrier protein] + H2O (R04428, EC 4.2.1.59). Catalysed by 3-hydroxyacyl-[acyl-carrier-protein] dehydratase: fabZ (BN194_22520), fabZ_2 (BN194_22620).
Step 4: But-2-enoyl-[acyl-carrier protein] => Butyryl-[acp]. Butyryl-[acp] + NAD+ <=> But-2-enoyl-[acyl-carrier protein] + NADH + H+ (R04429, EC 1.3.1.9). Catalysed by enoyl-[acyl-carrier protein] reductase II: fabK (BN194_22580).
Step 5: Butyryl-[acp] + Malonyl-[acyl-carrier protein] => 3-Oxohexanoyl-[acp]. Butyryl-[acp] + Malonyl-[acyl-carrier protein] <=> 3-Oxohexanoyl-[acp] + CO2 + Acyl-carrier protein (R04952, EC 2.3.1.179). Catalysed by 3-oxoacyl-[acyl-carrier-protein] synthase II: fabF.
Step 6: 3-Oxohexanoyl-[acp] => (3R)-3-Hydroxyhexanoyl-[acyl-carrier protein]. (3R)-3-Hydroxyhexanoyl-[acyl-carrier protein] + NADP+ <=> 3-Oxohexanoyl-[acp] + NADPH + H+ (R04953, EC 1.1.1.100). Catalysed by 3-oxoacyl-[acyl-carrier protein] reductase: ymfI, kduD, fabG.
Step 7: (3R)-3-Hydroxyhexanoyl-[acyl-carrier protein] => trans-Hex-2-enoyl-[acp]. (3R)-3-Hydroxyhexanoyl-[acyl-carrier protein] <=> trans-Hex-2-enoyl-[acp] + H2O (R04954, EC 4.2.1.59). Catalysed by 3-hydroxyacyl-[acyl-carrier-protein] dehydratase: fabZ, fabZ_2.
Step 8: trans-Hex-2-enoyl-[acp] => Hexanoyl-[acp]. Hexanoyl-[acp] + NAD+ <=> trans-Hex-2-enoyl-[acp] + NADH + H+ (R04955, EC 1.3.1.9). Catalysed by enoyl-[acyl-carrier protein] reductase II: fabK.
Step 9: Hexanoyl-[acp] + Malonyl-[acyl-carrier protein] => 3-Oxooctanoyl-[acp]. Hexanoyl-[acp] + Malonyl-[acyl-carrier protein] <=> 3-Oxooctanoyl-[acp] + CO2 + Acyl-carrier protein (R04957, EC 2.3.1.179). Catalysed by 3-oxoacyl-[acyl-carrier-protein] synthase II: fabF.
Step 10: 3-Oxooctanoyl-[acp] => (3R)-3-Hydroxyoctanoyl-[acyl-carrier protein]. (3R)-3-Hydroxyoctanoyl-[acyl-carrier protein] + NADP+ <=> 3-Oxooctanoyl-[acp] + NADPH + H+ (R04536, EC 1.1.1.100). Catalysed by 3-oxoacyl-[acyl-carrier protein] reductase: ymfI, kduD, fabG.
Step 11: (3R)-3-Hydroxyoctanoyl-[acyl-carrier protein] => trans-Oct-2-enoyl-[acp]. (3R)-3-Hydroxyoctanoyl-[acyl-carrier protein] <=> trans-Oct-2-enoyl-[acp] + H2O (R04537, EC 4.2.1.59). Catalysed by 3-hydroxyacyl-[acyl-carrier-protein] dehydratase: fabZ, fabZ_2.
Step 12: trans-Oct-2-enoyl-[acp] => Octanoyl-[acp]. Octanoyl-[acp] + NAD+ <=> trans-Oct-2-enoyl-[acp] + NADH + H+ (R04958, EC 1.3.1.9). Catalysed by enoyl-[acyl-carrier protein] reductase II: fabK.
Step 13: Octanoyl-[acp] + Malonyl-[acyl-carrier protein] => 3-Oxodecanoyl-[acp]. Octanoyl-[acp] + Malonyl-[acyl-carrier protein] <=> 3-Oxodecanoyl-[acp] + CO2 + Acyl-carrier protein (R04960, EC 2.3.1.179). Catalysed by 3-oxoacyl-[acyl-carrier-protein] synthase II: fabF.
Step 14: 3-Oxodecanoyl-[acp] => (3R)-3-Hydroxydecanoyl-[acyl-carrier protein]. (3R)-3-Hydroxydecanoyl-[acyl-carrier protein] + NADP+ <=> 3-Oxodecanoyl-[acp] + NADPH (R04534, EC 1.1.1.100). Catalysed by 3-oxoacyl-[acyl-carrier protein] reductase: ymfI, kduD, fabG.
Step 15: (3R)-3-Hydroxydecanoyl-[acyl-carrier protein] => trans-Dec-2-enoyl-[acp]. (3R)-3-Hydroxydecanoyl-[acyl-carrier protein] <=> trans-Dec-2-enoyl-[acp] + H2O (R04535, EC 4.2.1.59). Catalysed by 3-hydroxyacyl-[acyl-carrier-protein] dehydratase: fabZ, fabZ_2.
Step 16: trans-Dec-2-enoyl-[acp] => Decanoyl-[acp]. Decanoyl-[acp] + NAD+ <=> trans-Dec-2-enoyl-[acp] + NADH + H+ (R04961, EC 1.3.1.9). Catalysed by enoyl-[acyl-carrier protein] reductase II: fabK.
Step 17: Decanoyl-[acp] + Malonyl-[acyl-carrier protein] => 3-Oxododecanoyl-[acp]. Decanoyl-[acp] + Malonyl-[acyl-carrier protein] <=> 3-Oxododecanoyl-[acp] + CO2 + Acyl-carrier protein (R04963, EC 2.3.1.179). Catalysed by 3-oxoacyl-[acyl-carrier-protein] synthase II: fabF.
Step 18: 3-Oxododecanoyl-[acp] => (3R)-3-Hydroxydodecanoyl-[acyl-carrier protein]. (3R)-3-Hydroxydodecanoyl-[acyl-carrier protein] + NADP+ <=> 3-Oxododecanoyl-[acp] + NADPH + H+ (R04964, EC 1.1.1.100). Catalysed by 3-oxoacyl-[acyl-carrier protein] reductase: ymfI, kduD, fabG.
Step 19: (3R)-3-Hydroxydodecanoyl-[acyl-carrier protein] => trans-Dodec-2-enoyl-[acp]. (3R)-3-Hydroxydodecanoyl-[acyl-carrier protein] <=> trans-Dodec-2-enoyl-[acp] + H2O (R04965, EC 4.2.1.59). Catalysed by 3-hydroxyacyl-[acyl-carrier-protein] dehydratase: fabZ, fabZ_2.
Step 20: trans-Dodec-2-enoyl-[acp] => Dodecanoyl-[acyl-carrier protein]. Dodecanoyl-[acyl-carrier protein] + NAD+ <=> trans-Dodec-2-enoyl-[acp] + NADH + H+ (R04724, EC 1.3.1.9). Catalysed by enoyl-[acyl-carrier protein] reductase II: fabK.
Step 21: Dodecanoyl-[acyl-carrier protein] + Malonyl-[acyl-carrier protein] => 3-Oxotetradecanoyl-[acp]. Dodecanoyl-[acyl-carrier protein] + Malonyl-[acyl-carrier protein] <=> 3-Oxotetradecanoyl-[acp] + CO2 + Acyl-carrier protein (R04726, EC 2.3.1.179). Catalysed by 3-oxoacyl-[acyl-carrier-protein] synthase II: fabF.
Step 22: 3-Oxotetradecanoyl-[acp] => (3R)-3-Hydroxytetradecanoyl-[acyl-carrier protein]. (3R)-3-Hydroxytetradecanoyl-[acyl-carrier protein] + NADP+ <=> 3-Oxotetradecanoyl-[acp] + NADPH + H+ (R04566, EC 1.1.1.100). Catalysed by 3-oxoacyl-[acyl-carrier protein] reductase: ymfI, kduD, fabG.
Step 23: (3R)-3-Hydroxytetradecanoyl-[acyl-carrier protein] => trans-Tetradec-2-enoyl-[acp]. (3R)-3-Hydroxytetradecanoyl-[acyl-carrier protein] <=> trans-Tetradec-2-enoyl-[acp] + H2O (R04568, EC 4.2.1.59). Catalysed by 3-hydroxyacyl-[acyl-carrier-protein] dehydratase: fabZ, fabZ_2.
Step 24: trans-Tetradec-2-enoyl-[acp] => Tetradecanoyl-[acp]. Tetradecanoyl-[acp] + NAD+ <=> trans-Tetradec-2-enoyl-[acp] + NADH + H+ (R04966, EC 1.3.1.9). Catalysed by enoyl-[acyl-carrier protein] reductase II: fabK.
Step 25: Tetradecanoyl-[acp] + Malonyl-[acyl-carrier protein] => 3-Oxohexadecanoyl-[acp]. Tetradecanoyl-[acp] + Malonyl-[acyl-carrier protein] <=> 3-Oxohexadecanoyl-[acp] + CO2 + Acyl-carrier protein (R04968, EC 2.3.1.179). Catalysed by 3-oxoacyl-[acyl-carrier-protein] synthase II: fabF.
Step 26: 3-Oxohexadecanoyl-[acp] => (3R)-3-Hydroxypalmitoyl-[acyl-carrier protein]. (3R)-3-Hydroxypalmitoyl-[acyl-carrier protein] + NADP+ <=> 3-Oxohexadecanoyl-[acp] + NADPH + H+ (R04543, EC 1.1.1.100). Catalysed by 3-oxoacyl-[acyl-carrier protein] reductase: ymfI, kduD, fabG.
Step 27: (3R)-3-Hydroxypalmitoyl-[acyl-carrier protein] => trans-Hexadec-2-enoyl-[acp]. (3R)-3-Hydroxypalmitoyl-[acyl-carrier protein] <=> trans-Hexadec-2-enoyl-[acp] + H2O (R04544, EC 4.2.1.59). Catalysed by 3-hydroxyacyl-[acyl-carrier-protein] dehydratase: fabZ, fabZ_2.
Step 28: trans-Hexadec-2-enoyl-[acp] => Hexadecanoyl-[acp]. Hexadecanoyl-[acp] + NAD+ <=> trans-Hexadec-2-enoyl-[acp] + NADH + H+ (R04969, EC 1.3.1.9). Catalysed by enoyl-[acyl-carrier protein] reductase II: fabK.

[Fatty acid biosynthesis, initiation (module M00082, complete in this genome)]
Step 1: Acetyl-CoA => Malonyl-CoA. ATP + Acetyl-CoA + HCO3- <=> ADP + Orthophosphate + Malonyl-CoA (R00742, EC 6.4.1.2). Catalysed by acetyl-CoA carboxylase, biotin carboxylase subunit: accC (BN194_22510); acetyl-CoA carboxylase carboxyl transferase subunit alpha: accA (BN194_22470); acetyl-CoA carboxylase carboxyl transferase subunit beta: accD (BN194_22480); acetyl-CoA carboxylase biotin carboxyl carrier protein: accB (BN194_22530).
Step 2: Malonyl-CoA => Malonyl-[acyl-carrier protein]. Malonyl-CoA + Acyl-carrier protein <=> CoA + Malonyl-[acyl-carrier protein] (R01626, EC 2.3.1.39). Catalysed by [acyl-carrier-protein] S-malonyltransferase: fabD (BN194_22570).
Step 3: From the substrate of step 1: Acetyl-CoA => Acetyl-[acyl-carrier protein]. Reaction R01624. No gene is listed for this step.
Step 4: Acetyl-[acyl-carrier protein] + Malonyl-[acyl-carrier protein] => Acetoacetyl-[acp]. Reaction R04355 (fabF), as in step 1 of module M00083.
* Alternative to steps 3-4: Acetyl-CoA + Malonyl-[acyl-carrier protein] => Acetoacetyl-[acp]. Acetyl-CoA + Malonyl-[acyl-carrier protein] <=> Acetoacetyl-[acp] + CoA + CO2 (R10707, EC 2.3.1.180). Catalysed by 3-oxoacyl-[acyl-carrier-protein] synthase III: fabH (BN194_22600).

[Further reactions]
* Hexadecanoyl-[acp] => 3-Oxostearoyl-[acp]. Hexadecanoyl-[acp] + Malonyl-[acyl-carrier protein] <=> 3-Oxostearoyl-[acp] + Acyl-carrier protein + CO2 (R07762, EC 2.3.1.179). Catalysed by 3-oxoacyl-[acyl-carrier-protein] synthase II: fabF.
* 3-Oxostearoyl-[acp] => (3R)-3-Hydroxyoctadecanoyl-[acyl-carrier protein]. 3-Oxostearoyl-[acp] + NADPH + H+ <=> (3R)-3-Hydroxyoctadecanoyl-[acyl-carrier protein] + NADP+ (R07763, EC 1.1.1.100). Catalysed by 3-oxoacyl-[acyl-carrier protein] reductase: ymfI, kduD, fabG.
* (3R)-3-Hydroxyoctadecanoyl-[acyl-carrier protein] => (2E)-Octadecenoyl-[acp]. (3R)-3-Hydroxyoctadecanoyl-[acyl-carrier protein] <=> (2E)-Octadecenoyl-[acp] + H2O (R07764, EC 2.3.1.-, 4.2.1.-). Catalysed by 3-hydroxyacyl-[acyl-carrier-protein] dehydratase: fabZ, fabZ_2.
* (2E)-Octadecenoyl-[acp] => Octadecanoyl-[acyl-carrier protein]. (2E)-Octadecenoyl-[acp] + NADH + H+ <=> Octadecanoyl-[acyl-carrier protein] + NAD+ (R07765, EC 1.3.1.9). Catalysed by enoyl-[acyl-carrier protein] reductase II: fabK.

[Modules complete in this genome]
* Fatty acid biosynthesis, initiation (M00082)
* Fatty acid biosynthesis, elongation (M00083)
